AGORA2 Bifidobacterium longum subsp longum 2 2B: Nucleotide sugar metabolism
Organism: Bifidobacterium longum subsp longum 2 2B
3 reactions and 6 genes.

1. Glucose-1-Phosphate Thymidylyltransferase, EC 2.7.7.24
   dTTP + D-Glucose 1-phosphate + H+ => dTDP-glucose(2-) + Diphosphate  (cytosol)
   Genes: HMPREF1315_RS09680 or HMPREF1315_RS10025 or WP_007057464.1

2. DTDPglucose 4, 6-Dehydratase, EC 4.2.1.46
   dTDP-glucose(2-) => dTDP-4-dehydro-6-deoxy-alpha-D-glucose(2-) + H2O  (cytosol)
   Genes: HMPREF1315_RS10035 or WP_007057495.1

3. GDPglucose:D-glucose-6-phosphate 1-alpha-D-glucosyltransferase
   D-Glucose 6-phosphate + GDP-glucose <=> GDP + H+ + alpha,alpha-Trehalose 6-phosphate  (cytosol)
   Genes: WP_032737045.1